EMBL GEMs Anaerobiospirillum succiniciproducens DSM 6400: Fatty Acid Metabolism
Organism: Anaerobiospirillum succiniciproducens DSM 6400
4 reactions.
The model file names no subsystems; reactions are grouped by the subsystem or pathway that their identifiers have in BiGG, VMH, KEGG or MetaCyc, so a group may be only a fragment of its pathway.

1. FAO10
   ATP + 9 Coenzyme A + 7 Flavin adenine dinucleotide oxidized + 8 H2O + 8 Nicotinamide adenine dinucleotide + Octadecenoate (n-C18:1) → 9 Acetyl-CoA + AMP + 7 Flavin adenine dinucleotide reduced + 8 H+ + 8 Nicotinamide adenine dinucleotide - reduced + Diphosphate  (cytosol)

2. Fatty acid oxidation (n-C16:0)
   ATP + 8 Coenzyme A + 7 Flavin adenine dinucleotide oxidized + 7 H2O + Hexadecanoate (n-C16:0) + 7 Nicotinamide adenine dinucleotide → 8 Acetyl-CoA + AMP + 7 Flavin adenine dinucleotide reduced + 7 H+ + 7 Nicotinamide adenine dinucleotide - reduced + Diphosphate  (cytosol)

3. Fatty acid oxidation (octadecanoate)
   ATP + 9 Coenzyme A + 8 Flavin adenine dinucleotide oxidized + 8 H2O + 8 Nicotinamide adenine dinucleotide + Octadecanoate (n-C18:0) → 9 Acetyl-CoA + AMP + 8 Flavin adenine dinucleotide reduced + 8 H+ + 8 Nicotinamide adenine dinucleotide - reduced + Diphosphate  (cytosol)

4. Fatty acid synthase  n C120, EC 2.3.1.85
   Decanoate (n-C10:0) + 3 H+ + Malonyl-CoA + 2 Nicotinamide adenine dinucleotide phosphate - reduced → CO2 + Coenzyme A + Dodecanoate (n-C12:0) + H2O + 2 Nicotinamide adenine dinucleotide phosphate  (cytosol)